# Cardiolipin Biosynthesis CL(16:0/20:3(11Z,14Z,17Z)/18:2(9Z,12Z)/18:4(6Z,9Z,12Z,15Z)) (SMP0207259)

Organism: Homo sapiens
Category: Metabolite Pathway / Metabolic

## Description
Cardiolipin (CL) is an important component of the inner mitochondrial membrane where it constitutes about 20% of the total lipid composition. It is essential for the optimal function of numerous enzymes that are involved in mitochondrial energy metabolism (Wikipedia). Cardiolipin biosynthesis occurs mainly in the mitochondria, but there also exists an alternative synthesis route for CDP-diacylglycerol that takes place in the endoplasmic reticulum. This second route may supplement this pathway. All membrane-localized enzymes are coloured dark green in the image. First, dihydroxyacetone phosphate (or glycerone phosphate) from glycolysis is used by the cytosolic enzyme glycerol-3-phosphate dehydrogenase [NAD(+)] to synthesize sn-glycerol 3-phosphate. Second, the mitochondrial outer membrane enzyme glycerol-3-phosphate acyltransferase esterifies an acyl-group to the sn-1 position of sn-glycerol 3-phosphate to form 1-acyl-sn-glycerol 3-phosphate (lysophosphatidic acid or LPA). Third, the enzyme 1-acyl-sn-glycerol-3-phosphate acyltransferase converts LPA into phosphatidic acid (PA or 1,2-diacyl-sn-glycerol 3-phosphate) by esterifying an acyl-group to the sn-2 position of the glycerol backbone. PA is then transferred to the inner mitochondrial membrane to continue cardiolipin synthesis. Fourth, magnesium-dependent phosphatidate cytidylyltransferase catalyzes the conversion of PA into CDP-diacylglycerol. Fifth, CDP-diacylglycerol--glycerol-3-phosphate 3-phosphatidyltransferase synthesizes phosphatidylglycerophosphate (PGP). Sixth, phosphatidylglycerophosphatase and protein-tyrosine phosphatase dephosphorylates PGP to form phosphatidylglycerol (PG). Last, cardiolipin synthase catalyzes the synthesis of cardiolipin by transferring a phosphatidyl group from a second CDP-diacylglycerol to PG. It requires a divalent metal cation cofactor.

## Proteins
Glycerol-3-phosphate dehydrogenase [NAD(+)], cytoplasmic (GPD1, P21695); 1-Acyl-sn-glycerol-3-phosphate acyltransferase epsilon (AGPAT5, Q9NUQ2); Phosphatidate cytidylyltransferase 2 (CDS2, O95674); CDP-diacylglycerol--glycerol-3-phosphate 3-phosphatidyltransferase, mitochondrial (PGS1, Q32NB8); Phosphatidylglycerophosphatase and protein-tyrosine phosphatase 1 (PTPMT1, Q8WUK0); Cardiolipin synthase (CRLS1, Q9UJA2); Glycerol-3-phosphate acyltransferase

## Genes in the diagram
GPAM

## Metabolites
Coenzyme A; Cytidine monophosphate; Cytidine triphosphate; Dihydroxyacetone phosphate; Eicosatrienoyl-CoA; Glycerol 3-phosphate; Hydrogen Ion; LysoPA(16:0/0:0); NAD; NADH; PG(16:0/16:0); Phosphate; Pyrophosphate; Water

## Reactions among these elements
1. Dihydroxyacetone phosphate + NADH => Glycerol 3-phosphate + NAD; catalysed by Glycerol-3-phosphate dehydrogenase [NAD(+)], cytoplasmic (GPD1)

## References
PMID 16678169, PMID 21173190, PMID 22409430, PMID 18238778, PMID 24549054, PMID 7772607, PMID 14702039, PMID 17974005